Lysine metabolism in an organism or community that the file does not name
Subsystem of workspaceWorkingMsiModel25Aug (franciscozorrilla/Chalmers-iGEM2018), a genome-scale metabolic model of an organism or community that the file does not name. It holds 30 reactions and 56 genes.

- 2-oxoadipate + CoA + NAD+ -> CO2 + glutaryl-CoA + H+ + NADH in the system. HMR_4239 (EC 1.2.4.2), encoded by DLSTP1 or DLD or OGDH or PDHX or DLST or DHTKD1 or OGDHL.
- 2-oxoadipate + lipoamide -> CO2 + S-glutaryldihydrolipoamide in the system. HMR_4599 (EC 1.2.4.2), encoded by OGDH or DHTKD1 or OGDHL.
- CoA + S-glutaryldihydrolipoamide -> dihydrolipoamide + glutaryl-CoA in the system. HMR_6415 (EC 2.3.1.61), encoded by DLSTP1 or DLST.
- lysine -> [protein]-L-lysine + H2O in the system. HMR_6974, no gene assigned.
- [protein]-L-lysine + SAM -> [protein]-N6-methyl-L-lysine + SAH in the system. HMR 6975 (EC 2.1.1.43), encoded by KMT2E or KMT2C or SETD1A or SUV39H1 or DOT1L or ENSG00000105663 or NSD2 or KMT5B or ASH1L or KMT2A or KMT5C or SETDB2 or SETD1B or SETDB1 or SETD7 or NSD3 or SUV39H2 or NSD1 or KMT2D or SETMAR or EHMT1 or SETD2 or KMT5A or SMYD3 or EHMT2.
- [protein]-N6-methyl-L-lysine + SAM -> [protein]-N6,N6-dimethyl-L-lysine + SAH in the system. S-Adenosyl-L-Methionine:Cytochrome-C-L-Lysine N6-Methyltransferase (EC 2.1.1.43), encoded by KMT2E or KMT2C or SETD1A or SUV39H1 or DOT1L or ENSG00000105663 or NSD2 or KMT5B or ASH1L or KMT2A or KMT5C or SETDB2 or SETD1B or SETDB1 or SETD7 or NSD3 or SUV39H2 or NSD1 or KMT2D or SETMAR or EHMT1 or SETD2 or KMT5A or SMYD3 or EHMT2.
- [protein]-N6,N6-dimethyl-L-lysine + H+ + SAM -> [protein]-N6,N6,N6-trimethyl-L-lysine + SAH in the system. S-Adenosyl-L-Methionine:Cytochrome-C-L-Lysine N6-Methyltransferase (EC 2.1.1.43), encoded by KMT2E or KMT2C or SETD1A or SUV39H1 or DOT1L or ENSG00000105663 or NSD2 or KMT5B or ASH1L or KMT2A or KMT5C or SETDB2 or SETD1B or SETDB1 or SETD7 or NSD3 or SUV39H2 or NSD1 or KMT2D or SETMAR or EHMT1 or SETD2 or KMT5A or SMYD3 or EHMT2.
- [protein]-N6,N6,N6-trimethyl-L-lysine + H2O -> 2 H+ + N6,N6,N6-trimethyl-L-lysine in the system. Signal Peptidase I (EC 3.4.21.89, 3.4.-.-), encoded by SPCS1 or SPCS2 or SPCS3 or SEC11A or SEC11C.
- AKG + N6,N6,N6-trimethyl-L-lysine + O2 -> 3-hydroxy-N6,N6,N6-trimethyl-L-lysine + CO2 + succinate in the system. HMR_6979 (EC 1.14.11.8), encoded by TMLHE.
- 3-hydroxy-N6,N6,N6-trimethyl-L-lysine + H+ -> 4-trimethylammoniobutanal + glycine in the system. HMR_6980 (EC 2.1.2.1), encoded by SHMT2.
- 4-trimethylammoniobutanal + H2O + NAD+ -> gamma-butyrobetaine + 2 H+ + NADH in the system. HMR_6981 (EC 1.2.1.47), encoded by ALDH9A1.
- AKG + gamma-butyrobetaine + O2 -> CO2 + L-carnitine + succinate in the system. HMR_6982 (EC 1.4.11.1), encoded by BBOX1.
- [protein]-N6,N6,N6-trimethyl-L-lysine + H2O -> H+ + N6,N6,N6-trimethyl-L-lysine + peptide sans lysine in the system. HMR_8029 (EC 3.4.21.89, 3.4.-.-), encoded by SPCS1 or SPCS2 or SPCS3 or SEC11A or SEC11C.
- [protein]-N6,N6-dimethyl-L-lysine + SAM -> [protein]-N6,N6,N6-trimethyl-L-lysine + SAH in the system. HMR_8027 (EC 2.1.1.43), encoded by KMT2E or KMT2C or SETD1A or SUV39H1 or DOT1L or ENSG00000105663 or EZH2 or EZH1 or NSD2 or KMT5B or ASH1L or KMT2A or KMT5C or SETDB2 or SETD1B or SETDB1 or SETD7 or NSD3 or SUV39H2 or NSD1 or KMT2D or SETMAR or EHMT1 or SETD2 or KMT5A or EHMT2 or EHMT2.
- [protein]-L-lysine + AKG + 2 H+ + O2 -> CO2 + H2O + procollagen-5-hydroxy-L-lysine + succinate in the system. HMR_6983 (EC 1.14.11.4), encoded by PLOD1 or PLOD3 or PLOD2 or CERCAM.
- procollagen-5-hydroxy-L-lysine + UDP-galactose -> 5-(D-galactosyloxy)-L-lysine-procollagen + UDP in the system. HMR_6984 (EC 2.4.1.50), encoded by PLOD3 or COLGALT1 or COLGALT2.
- 5-(D-galactosyloxy)-L-lysine-procollagen + UDP-glucose -> 1,2-D-glucosyl-5-D-(galactosyloxy)-L-lysine-procollagen + UDP in the system. HMR_6985 (EC 2.4.1.66), encoded by PLOD3.
- [protein]-L-lysine + SAM -> histone-N6-methyl-L-lysine + SAH in the system. HMR_8025 (EC 2.1.1.43), encoded by KMT2E or KMT2C or SETD1A or SUV39H1 or DOT1L or ENSG00000105663 or EZH2 or EZH1 or NSD2 or KMT5B or ASH1L or KMT2A or KMT5C or SETDB2 or SETD1B or SETDB1 or SETD7 or NSD3 or SUV39H2 or NSD1 or KMT2D or SETMAR or EHMT1 or SETD2 or KMT5A or EHMT2 or EHMT2.
- histone-N6-methyl-L-lysine + SAH <-> histone-L-lysine + SAM in the system. HMR_4241 (EC 2.1.1.43), encoded by KMT2E or KMT2C or SETD1A or SUV39H1 or DOT1L or ENSG00000105663 or EZH2 or EZH1 or NSD2 or KMT5B or ASH1L or KMT2A or KMT5C or SETDB2 or SETD1B or SETDB1 or SETD7 or NSD3 or SUV39H2 or NSD1 or KMT2D or SETMAR or EHMT1 or SETD2 or KMT5A or SMYD3 or EHMT2.
- histone-N6-methyl-L-lysine + SAM -> [protein]-N6,N6-dimethyl-L-lysine + SAH in the system. HMR_8026 (EC 2.1.1.43), encoded by KMT2E or KMT2C or SETD1A or SUV39H1 or DOT1L or ENSG00000105663 or EZH2 or EZH1 or NSD2 or KMT5B or ASH1L or KMT2A or KMT5C or SETDB2 or SETD1B or SETDB1 or SETD7 or NSD3 or SUV39H2 or NSD1 or KMT2D or SETMAR or EHMT1 or SETD2 or KMT5A or EHMT2 or EHMT2.
- H2O + lysine + O2 -> 6-amino-2-oxohexanoate + H2O2 + NH3 in the system. HMR_8017, no gene assigned.
- 6-amino-2-oxohexanoate -> delta1-piperideine-2-carboxylate + H2O in the system. HMR_8018, no gene assigned.
- delta1-piperideine-2-carboxylate + H+ + NADH -> L-pipecolate + NAD+ in the system. HMR_8019, no gene assigned.
- L-pipecolate + O2 -> 1-piperideine-6-carboxylate + H2O2 in the system. HMR_8021 (EC 1.5.3.1, 1.5.3.7), encoded by PIPOX.
- 1-piperideine-6-carboxylate + H2O <-> 2-aminoadipate 6-semialdehyde in the system. HMR_4740 (EC 1.14.17.1), encoded by MOXD1 or DBH.
- 2-aminoadipate 6-semialdehyde + H2O + NAD+ -> H+ + L-2-aminoadipate + NADH in the system. HMR_4737 (EC 1.2.1.31), encoded by ALDH7A1.
- 2-oxoadipate + glutamate <-> AKG + L-2-aminoadipate in the system. HMR_4596 (EC 2.6.1.39), encoded by AADAT.
- AKG + H+ + lysine + NADPH -> H2O + NADP+ + saccharopine in the system. HMR_4288 (EC 1.5.1.8), encoded by AASS.
- H2O + NAD+ + saccharopine -> 2-aminoadipate 6-semialdehyde + glutamate + H+ + NADH in the system. HMR_4667 (EC 1.5.1.9), encoded by AASS or SCCPDH.
- H2O + NADP+ + saccharopine -> 2-aminoadipate 6-semialdehyde + glutamate + H+ + NADPH in the system. HMR_4668 (EC 1.5.1.10), encoded by AASS.